Path2Models BMID000000142682: Pyruvate metabolism
Organism: Ruminococcus torques L2-14
29 reactions and 33 genes.
The model assigns no subsystems; reactions are grouped by the KEGG pathway of their KEGG reaction, so a group may be only a fragment of its pathway. Arrows are two-way because the pipeline did not curate directions.

1. Acetyl-CoA:acetyl-CoA C-acetyltransferase, EC 2.3.1.16, 2.3.1.9
   CoA + acetoacetyl-CoA(4-) <-> 2 acetyl-CoA(4-)  (intracellular)
   Genes: RTO_09160 or RTO_23180

2. acetyl-CoA:3-methyl-2-oxobutanoate C-acetyltransferase (thioester-hydrolysing, carboxymethyl-forming), EC 2.3.3.13, 4.1.3.12
   H2O + acetyl-CoA(4-) + 3-methyl-2-oxobutanoate <-> H(+) + CoA + (2S)-2-isopropylmalate(2-)  (intracellular)
   Genes: RTO_21930

3. acetaldehyde:NAD+ oxidoreductase (CoA-acetylating), EC 1.2.1.10
   H(+) + NADH(2-) + acetyl-CoA(4-) <-> CoA + acetaldehyde + NAD(+)  (intracellular)
   Genes: RTO_09610

4. (S)-Lactate:NAD+ oxidoreductase, EC 1.1.1.27
   H(+) + NADH(2-) + pyruvate <-> (S)-lactate + NAD(+)  (intracellular)
   Genes: RTO_28190

5. (S)-Lactate:ferricytochrome-c 2-oxidoreductase, EC 1.1.2.3
   2 H(+) + pyruvate + 2 ferrocytochrome c <-> (S)-lactate + 2 ferricytochrome c  (intracellular)
   Genes: RTO_28190

6. (S)-Lactate:oxaloacetate oxidoreductase, EC 1.1.99.7
   pyruvate + (S)-malate <-> (S)-lactate + oxaloacetate  (intracellular)
   Genes: RTO_28190

7. ATP:oxaloacetate carboxy-lyase (transphosphorylating;phosphoenolpyruvate-forming), EC 4.1.1.49
   CO(2) + ADP + phosphoenolpyruvate <-> ATP + oxaloacetate  (intracellular)
   Genes: RTO_04020

8. oxaloacetate carboxy-lyase (pyruvate-forming), EC 1.1.1.38, 1.1.1.40, 4.1.1.-, 4.1.1.3
   H(+) + oxaloacetate <-> CO(2) + pyruvate  (intracellular)
   Genes: RTO_20160 or RTO_20170

9. (S)-malate:NAD+ oxidoreductase (decarboxylating), EC 1.1.1.38, 1.1.1.39, 1.1.1.40, 4.1.1.3
   NAD(+) + (S)-malate <-> NADH(2-) + CO(2) + pyruvate  (intracellular)
   Genes: RTO_17840

10. pyruvate:thiamin diphosphate acetaldehydetransferase (decarboxylating), EC 1.2.4.1, 2.2.1.6, 4.1.1.1
   H(+) + H(+) + pyruvate + Thiamine diphosphate <-> CO(2) + 2-Hydroxyethyl-ThPP  (intracellular)
   Genes: RTO_19390 or RTO_20070 or RTO_24080

11. pyruvate:ferredoxin 2-oxidoreductase (CoA-acetylating), EC 1.2.7.-, 1.2.7.1
   H(+) + CO(2) + reduced ferredoxin + acetyl-CoA(4-) <-> CoA + oxidized ferredoxin + pyruvate  (intracellular)
   Genes: RTO_09120 or RTO_15390 or RTO_10590

12. ATP:pyruvate 2-O-phosphotransferase, EC 2.7.1.40
   pyruvate + ATP <-> H(+) + ADP + phosphoenolpyruvate  (intracellular)
   Genes: RTO_17540

13. ATP:pyruvate,phosphate phosphotransferase, EC 2.7.9.1
   pyruvate + ATP + phosphate <-> H(+) + diphosphate(3-) + AMP + phosphoenolpyruvate  (intracellular)
   Genes: RTO_08070

14. NTP:pyruvate O2-phosphotransferase, EC 2.7.1.40
   pyruvate + ribonucleoside triphosphate <-> ribonucleoside diphosphate + phosphoenolpyruvate  (intracellular)
   Genes: RTO_17540

15. phosphate:oxaloacetate carboxy-lyase (adding phosphate;phosphoenolpyruvate-forming), EC 4.1.1.31
   H(+) + oxaloacetate + phosphate <-> CO(2) + H2O + phosphoenolpyruvate  (intracellular)
   Genes: RTO_04020

16. GTP:oxaloacetate carboxy-lyase (adding GTP;phosphoenolpyruvate-forming), EC 4.1.1.32
   H(+) + oxaloacetate + GTP <-> CO(2) + GDP(2-) + phosphoenolpyruvate  (intracellular)
   Genes: RTO_04020

17. ITP:oxaloacetate carboxy-lyase (adding ITP; phosphoenolpyruvate-forming), EC 4.1.1.32, 4.1.1.49
   H(+) + CO(2) + phosphoenolpyruvate + IDP <-> ITP(3-) + oxaloacetate  (intracellular)
   Genes: RTO_04020

18. Pyruvate:carbon-dioxide ligase (ADP-forming), EC 6.4.1.1
   pyruvate + ATP + bicarbonate <-> H(+) + oxaloacetate + ADP + phosphate  (intracellular)
   Genes: RTO_20160 or RTO_20170

19. ATP:pyruvate,water phosphotransferase, EC 2.7.9.2
   H2O + pyruvate + ATP <-> 2 H(+) + AMP + phosphoenolpyruvate + phosphate  (intracellular)
   Genes: RTO_17540

20. diphosphate:acetate phosphotransferase, EC 2.7.2.12
   acetyl phosphate(2-) + phosphate <-> diphosphate(3-) + acetate  (intracellular)
   Genes: RTO_17680

21. ATP:acetate phosphotransferase, EC 2.7.2.1, 2.7.2.15
   acetyl phosphate(2-) + ADP <-> acetate + ATP  (intracellular)
   Genes: RTO_17680

22. Acetyl-CoA:propanoate CoA-transferase, EC 2.8.3.1
   acetate + propionyl-CoA(4-) <-> acetyl-CoA(4-) + propionate  (intracellular)
   Genes: RTO_09170 or RTO_23200

23. acetyl-CoA:phosphate acetyltransferase, EC 2.3.1.8
   CoA + acetyl phosphate(2-) <-> acetyl-CoA(4-) + phosphate  (intracellular)
   Genes: RTO_09020 or RTO_17670

24. Acetyl-CoA:formate C-acetyltransferase, EC 1.97.1.4, 2.3.1.54
   CoA + pyruvate <-> acetyl-CoA(4-) + formate  (intracellular)
   Genes: RTO_09120 or RTO_15390

25. Acetyl-CoA:carbon-dioxide ligase (ADP-forming), EC 6.4.1.2
   H(+) + malonyl-CoA(5-) + ADP + phosphate <-> acetyl-CoA(4-) + ATP + bicarbonate  (intracellular)
   Genes: RTO_10340 or RTO_10350 or RTO_10370

26. Acetyl phosphate phosphohydrolase, EC 3.6.1.7
   H2O + acetyl phosphate(2-) <-> H(+) + acetate + phosphate  (intracellular)
   Genes: RTO_05610

27. (R)-S-Lactoylglutathione methylglyoxal-lyase (isomerizing), EC 4.4.1.5
   methylglyoxal + glutathione <-> (R)-S-lactoylglutathionate(1-)  (intracellular)
   Genes: RTO_15920 or RTO_22890

28. Succinate:ubiquinone oxidoreductase, EC 1.3.5.1
   succinate(2-) + Ubiquinone <-> Ubiquinol + fumarate(2-)  (intracellular)
   Genes: RTO_23510 or RTO_23520 or RTO_28260

29. (S)-malate hydro-lyase (fumarate-forming), EC 4.2.1.2
   H2O + fumarate(2-) <-> (S)-malate  (intracellular)
   Genes: RTO_00800 or RTO_00810

Genes: RTO_28190, RTO_17540, RTO_04020, RTO_00800, RTO_00810, RTO_09160, RTO_23180, RTO_21930, RTO_09610, RTO_09020, RTO_17670, RTO_17680, RTO_08070, RTO_15920, RTO_22890, RTO_20160, RTO_20170, RTO_17840, RTO_09120, RTO_15390, RTO_09170, RTO_23200, RTO_10340, RTO_10350, RTO_10370, RTO_05610, RTO_19390, RTO_20070, RTO_24080, RTO_10590, RTO_23510, RTO_23520, RTO_28260